626937.26 (emmamglass/ProbioticsAndWomensHealth): Benzoate degradation
Organism: Christensenella minuta
4 reactions and 7 genes.
The model file names no subsystems; reactions are grouped by the subsystem or pathway that their identifiers have in BiGG, VMH, KEGG or MetaCyc, so a group may be only a fragment of its pathway.
The model names genes by KEGG entries, such as rsc:RCFBP_11121. These are probably homologs, not this organism's own genes.

- 4-Carboxymuconolactone + H+ → 3-oxoadipate-enol-lactone + CO2 in the cytosol. 4-Carboxymuconolactone carboxy-lyase (EC 4.1.1.44), encoded by rsc:RCFBP_11121 or vbc:C5Q97_18630 or acou:A5CBH24_22220.
- 4-Carboxy-4-hydroxy-2-oxoadipate ⇌ 4-Oxalomesaconate + H2O in the cytosol. 2-Hydroxy-4-oxobutane-1,2,4-tricarboxylate 2,3-hydro-lyase (EC 4.2.1.83), encoded by ttf:THTE_3324.
- NADPH + H+ + Acetoacetyl-CoA ⇌ NADP + (S)-3-Hydroxybutyryl-CoA in the cytosol. (S)-3-Hydroxybutanoyl-CoA:NADP+ oxidoreductase (EC 1.1.1.157), encoded by cmiu:B1H56_13330 or cmiu:B1H56_13805.
- 2-Hydroxymuconate ⇌ 4-Oxalocrotonate in the cytosol. 4-oxalocrotonate tautomerase (EC 5.3.2.-, 5.3.2.6), encoded by cmiu:B1H56_10880.